Tyrosine metabolism in Campylobacter jejuni subsp jejuni 1213
Subsystem of AGORA2 Campylobacter jejuni subsp jejuni 1213, a genome-scale metabolic model of Campylobacter jejuni subsp jejuni 1213, version 2.01. It holds 7 reactions and 10 genes.

1. 3, 4-Dihydroxyphenylethyleneglycol:NAD+ Oxidoreductase, EC 1.1.1.1
   3,4-Dihydroxymandelaldehyde + proton + Nicotinamide adenine dinucleotide - reduced <=> 3,4-Dihydroxyphenylethyleneglycol + Nicotinamide adenine dinucleotide  (cytosol)
   Genes: WP_002922759.1 or CJE52_RS05410

2. Arogenate dehydrogenase (NAD+), EC 1.3.1.43
   L-Arogenate + Nicotinamide adenine dinucleotide <=> Carbon dioxide + Nicotinamide adenine dinucleotide - reduced + L-tyrosine  (cytosol)
   Genes: 889230.3.826_24.peg

3. 2-iminoacetate synthase
   S-Adenosyl-L-methionine + Nicotinamide adenine dinucleotide phosphate - reduced + L-tyrosine <=> 5-Deoxyadenosine + proton + Iminoglycine + L-methionine + Nicotinamide adenine dinucleotide phosphate + p-Cresol  (cytosol)
   Genes: 889230.3.369.peg

4. Tyrosine Transaminase, EC 2.6.1.1, 2.6.1.5, 2.6.1.57, 2.6.1.9
   2-Oxoglutarate + L-tyrosine <=> 3-(4-hydroxyphenyl)pyruvate + L-glutamate  (cytosol)
   Genes: 889230.3.1030_17_20.peg or 889230.3.1030_17_20.peg or 889230.3.256_21.peg or 889230.3.590_21.peg

5. prephenate dehydrogenase, EC 1.3.1.12
   Nicotinamide adenine dinucleotide + Prephenate => 3-(4-hydroxyphenyl)pyruvate + Carbon dioxide + Nicotinamide adenine dinucleotide - reduced  (cytosol)
   Genes: 889230.3.826_24.peg

6. PrephenateNADP+ oxidoreductase(decarboxylating), EC 1.3.1.13
   Nicotinamide adenine dinucleotide phosphate + Prephenate => 3-(4-hydroxyphenyl)pyruvate + Carbon dioxide + Nicotinamide adenine dinucleotide phosphate - reduced  (cytosol)
   Genes: CJE52_RS04315 or WP_002860956.1

7. ATP:[protein]-L-tyrosine O-phosphotransferase (receptor-type)
   ATP + proton + Protein tyrosine <=> Protein Tyrosine Phosphate + ADP  (cytosol)
   Genes: WP_002921945.1